One subsystem of Path2Models BMID000000142705, a genome-scale metabolic model of Bifidobacterium longum subsp. longum F8: 1 reaction and 1 gene.
The model assigns no subsystems; reactions are grouped by the KEGG pathway of their KEGG reaction, so a group may be only a fragment of its pathway. Arrows are two-way because the pipeline did not curate directions.

- H(+) + malonyl-CoA(5-) + ADP + phosphate ⇌ acetyl-CoA(4-) + ATP + bicarbonate in the intracellular. Acetyl-CoA:carbon-dioxide ligase (ADP-forming) (EC 6.4.1.2), encoded by BIL_04900. KEGG R00742.

Subsystem: Aflatoxin biosynthesis